# Nucleotide metabolism - Aerococcus viridans
KEGG pathway avs01232
Organism: Aerococcus viridans (Prokaryotes > Bacteria > Bacilli > Aerococcus)
Genes are placed on KEGG's reference pathway by orthology. The organism may not use every step.
Class: Pathway map

Deoxyribonucleotide biosynthesis, ADP/GDP/CDP/UDP => dATP/dGTP/dCTP/dUTP (module M00053, complete in this genome):
(1) ADP => dADP. dADP + Thioredoxin disulfide + H2O <=> Thioredoxin + ADP (R02017, EC 1.17.4.1). Catalysed by ribonucleoside-diphosphate reductase alpha chain: AWM76_00975, AWM76_04435; ribonucleoside-diphosphate reductase beta chain: AWM76_00980, AWM76_02195, AWM76_02200, AWM76_04440.
(2) dADP <=> dATP. ATP + dADP <=> ADP + dATP (R01137, EC 2.7.4.6). Catalysed by nucleoside-diphosphate kinase: AWM76_03330.
(3) New starting compound: GDP => dGDP. dGDP + Thioredoxin disulfide + H2O <=> GDP + Thioredoxin (R02019, EC 1.17.4.1). Catalysed by ribonucleoside-diphosphate reductase alpha chain: AWM76_00975, AWM76_04435; ribonucleoside-diphosphate reductase beta chain: AWM76_00980, AWM76_02195, AWM76_02200, AWM76_04440.
(4) dGDP <=> dGTP. ATP + dGDP <=> ADP + dGTP (R01857, EC 2.7.4.6). Catalysed by nucleoside-diphosphate kinase: AWM76_03330.
(5) New starting compound: CDP => dCDP. dCDP + Thioredoxin disulfide + H2O <=> Thioredoxin + CDP (R02024, EC 1.17.4.1). Catalysed by ribonucleoside-diphosphate reductase alpha chain: AWM76_00975, AWM76_04435; ribonucleoside-diphosphate reductase beta chain: AWM76_00980, AWM76_02195, AWM76_02200, AWM76_04440.
(6) dCDP <=> dCTP. ATP + dCDP <=> ADP + dCTP (R02326, EC 2.7.4.6). Catalysed by nucleoside-diphosphate kinase: AWM76_03330.
(7) New starting compound: UDP <=> dUDP. dUDP + Thioredoxin disulfide + H2O <=> Thioredoxin + UDP (R02018, EC 1.17.4.1). Catalysed by ribonucleoside-diphosphate reductase alpha chain: AWM76_00975, AWM76_04435; ribonucleoside-diphosphate reductase beta chain: AWM76_00980, AWM76_02195, AWM76_02200, AWM76_04440.
(8) dUDP <=> dUTP. ATP + dUDP <=> ADP + dUTP (R02331, EC 2.7.4.6). Catalysed by nucleoside-diphosphate kinase: AWM76_03330.

Pyrimidine deoxyribonucleotide biosynthesis, UDP => dTTP (module M00938, complete in this genome):
(1) UDP <=> dUDP. Reaction R02018 (AWM76_00975, AWM76_04435, AWM76_00980, AWM76_02195, AWM76_02200, AWM76_04440), as in step 7 of module M00053.
(2) dUDP <=> dUTP. Reaction R02331 (AWM76_03330), as in step 8 of module M00053.
(3) dUTP => dUMP. dUTP + H2O <=> dUMP + Diphosphate (R02100, EC 3.6.1.23). Catalysed by dUTP diphosphatase: AWM76_00935.
(4) dUMP => dTMP. dUMP + 5,10-Methylenetetrahydrofolate <=> Dihydrofolate + dTMP (R02101, EC 2.1.1.45). Catalysed by thymidylate synthase: AWM76_05545.
(5) dTMP => dTDP. ATP + dTMP <=> ADP + dTDP (R02094, EC 2.7.4.9). Catalysed by dTMP kinase: AWM76_01260.
(6) dTDP <=> dTTP. ATP + dTDP <=> ADP + dTTP (R02093, EC 2.7.4.6). Catalysed by nucleoside-diphosphate kinase: AWM76_03330.

Guanine ribonucleotide biosynthesis, IMP => GDP,GTP (module M00050, complete in this genome):
(1) IMP => Xanthosine 5'-phosphate. IMP + NAD+ + H2O <=> Xanthosine 5'-phosphate + NADH + H+ (R01130, EC 1.1.1.205). Catalysed by IMP dehydrogenase: AWM76_00160.
(2) Xanthosine 5'-phosphate => GMP. ATP + Xanthosine 5'-phosphate + Ammonia <=> AMP + Diphosphate + GMP (R01230, EC 6.3.5.2). Catalysed by GMP synthase (glutamine-hydrolysing): AWM76_06435. Alternatively: ATP + Xanthosine 5'-phosphate + L-Glutamine + H2O <=> AMP + Diphosphate + GMP + L-Glutamate (R01231, EC 6.3.5.2). Catalysed by GMP synthase (glutamine-hydrolysing): AWM76_06435.
(3) GMP <=> GDP. ATP + GMP <=> ADP + GDP (R00332, EC 2.7.4.8). Catalysed by guanylate kinase: AWM76_07520.
(4) GDP <=> GTP. ATP + GDP <=> ADP + GTP (R00330, EC 2.7.4.6). Catalysed by nucleoside-diphosphate kinase: AWM76_03330.

Pyrimidine ribonucleotide biosynthesis, UMP => UDP/UTP,CDP/CTP (module M00052, complete in this genome):
(1) UMP <=> UDP. ATP + UMP <=> ADP + UDP (R00158, EC 2.7.4.22). Catalysed by uridylate kinase: pyrH (AWM76_04640).
(2) UDP <=> UTP. ATP + UDP <=> ADP + UTP (R00156, EC 2.7.4.6). Catalysed by nucleoside-diphosphate kinase: AWM76_03330.
(3) UTP => CTP. ATP + UTP + Ammonia <=> ADP + Orthophosphate + CTP (R00571, EC 6.3.4.2). Catalysed by CTP synthase: AWM76_01405. Alternatively: ATP + UTP + L-Glutamine + H2O <=> ADP + Orthophosphate + CTP + L-Glutamate (R00573, EC 6.3.4.2). Catalysed by CTP synthase: AWM76_01405.
(4) CTP <=> CDP. ATP + CDP <=> ADP + CTP (R00570, EC 2.7.4.6). Catalysed by nucleoside-diphosphate kinase: AWM76_03330.

Adenine ribonucleotide biosynthesis, IMP => ADP,ATP (module M00049, complete in this genome):
(1) IMP => N6-(1,2-Dicarboxyethyl)-AMP. GTP + IMP + L-Aspartate <=> GDP + Orthophosphate + N6-(1,2-Dicarboxyethyl)-AMP (R01135, EC 6.3.4.4). Catalysed by adenylosuccinate synthase: AWM76_00330.
(2) N6-(1,2-Dicarboxyethyl)-AMP => AMP. N6-(1,2-Dicarboxyethyl)-AMP <=> Fumarate + AMP (R01083, EC 4.3.2.2). Catalysed by adenylosuccinate lyase: AWM76_07910, AWM76_10110.
(3) AMP <=> ADP. ATP + AMP <=> 2 ADP (R00127, EC 2.7.4.3). Catalysed by adenylate kinase: AWM76_02065.
(4) ADP <=> ATP. ATP + NDP <=> ADP + Nucleoside triphosphate (R00331, EC 2.7.4.6). Catalysed by nucleoside-diphosphate kinase: AWM76_03330.

Guanine ribonucleotide degradation, GMP => Urate (module M00959, partly present):
(1) GMP => Guanosine. Reaction R01227. No gene is listed for this step.
(2) Guanosine <=> Guanine. Guanosine + Orthophosphate <=> Guanine + alpha-D-Ribose 1-phosphate (R02147, EC 2.4.2.1). Catalysed by purine-nucleoside/S-methyl-5'-thioadenosine phosphorylase / adenosine deaminase: AWM76_00910.
(3) Guanine => Xanthine. Guanine + H2O <=> Xanthine + Ammonia (R01676, EC 3.5.4.3). Catalysed by guanine deaminase: AWM76_07510.
(4) Xanthine => Urate. Reaction R02103 or R02107. No gene is listed for this step.

Further reactions:
- Adenosine => Inosine. Adenosine + H2O <=> Inosine + Ammonia (R01560, EC 3.5.4.4). Catalysed by purine-nucleoside/S-methyl-5'-thioadenosine phosphorylase / adenosine deaminase: AWM76_00910.
- Inosine <=> Hypoxanthine. Inosine + Orthophosphate <=> Hypoxanthine + alpha-D-Ribose 1-phosphate (R01863, EC 2.4.2.1). Catalysed by purine-nucleoside/S-methyl-5'-thioadenosine phosphorylase / adenosine deaminase: AWM76_00910.
- Adenine <=> AMP. AMP + Diphosphate <=> Adenine + 5-Phospho-alpha-D-ribose 1-diphosphate (R00190, EC 2.4.2.7). Catalysed by adenine phosphoribosyltransferase: AWM76_05245.
- Hypoxanthine => IMP. IMP + Diphosphate <=> Hypoxanthine + 5-Phospho-alpha-D-ribose 1-diphosphate (R01132, EC 2.4.2.8). Catalysed by hypoxanthine phosphoribosyltransferase: AWM76_01845.
- GMP => IMP. IMP + Ammonia + NADP+ <=> GMP + NADPH + H+ (R01134, EC 1.7.1.7). Catalysed by GMP reductase: AWM76_08055.
- Guanine => GMP. GMP + Diphosphate <=> Guanine + 5-Phospho-alpha-D-ribose 1-diphosphate (R01229, EC 2.4.2.22, 2.4.2.8). Catalysed by hypoxanthine phosphoribosyltransferase: AWM76_01845; xanthine phosphoribosyltransferase: AWM76_00985.
- dGMP <=> dGDP. ATP + dGMP <=> ADP + dGDP (R02090, EC 2.7.4.8). Catalysed by guanylate kinase: AWM76_07520.
- Uracil => UMP. UMP + Diphosphate <=> Uracil + 5-Phospho-alpha-D-ribose 1-diphosphate (R00966, EC 2.4.2.9). Catalysed by uracil phosphoribosyltransferase: AWM76_05695; pyrimidine operon attenuation protein / uracil phosphoribosyltransferase: AWM76_05130.
- Uridine => UMP. ATP + Uridine <=> ADP + UMP (R00964, EC 2.7.1.48). Catalysed by uridine kinase: AWM76_04285.
- Uridine => UMP. GTP + Uridine <=> GDP + UMP (R00968, EC 2.7.1.48). Catalysed by uridine kinase: AWM76_04285.
- Cytidine => CMP. ATP + Cytidine <=> ADP + CMP (R00513, EC 2.7.1.48). Catalysed by uridine kinase: AWM76_04285.
- CMP <=> CDP. ATP + CMP <=> ADP + CDP (R00512, EC 2.7.4.25). Catalysed by CMP/dCMP kinase: AWM76_03875.
- Cytidine => CMP. GTP + Cytidine <=> GDP + CMP (R00517, EC 2.7.1.48). Catalysed by uridine kinase: AWM76_04285.
- Cytidine => Uridine. Cytidine + H2O <=> Uridine + Ammonia (R01878, EC 3.5.4.5). Catalysed by cytidine deaminase: AWM76_00770.
- dUMP => dUDP. ATP + dUMP <=> ADP + dUDP (R02098, EC 2.7.4.9). Catalysed by dTMP kinase: AWM76_01260.
- Deoxyuridine => dUMP. ATP + Deoxyuridine <=> ADP + dUMP (R02099, EC 2.7.1.21). Catalysed by thymidine kinase: AWM76_05720.
- dCMP <=> dCDP. ATP + dCMP <=> ADP + dCDP (R01665, EC 2.7.4.25). Catalysed by CMP/dCMP kinase: AWM76_03875.
- Deoxycytidine => Deoxyuridine. Deoxycytidine + H2O <=> Deoxyuridine + Ammonia (R02485, EC 3.5.4.5). Catalysed by cytidine deaminase: AWM76_00770.
- dCTP => dUTP. dCTP + H2O <=> dUTP + Ammonia (R02325, EC 3.5.4.13). Catalysed by dCTP deaminase: AWM76_05620.
- Thymidine => dTMP. ATP + Thymidine <=> ADP + dTMP (R01567, EC 2.7.1.21). Catalysed by thymidine kinase: AWM76_05720.
- Adenosine <=> Adenine. Adenosine + Orthophosphate <=> Adenine + alpha-D-Ribose 1-phosphate (R01561, EC 2.4.2.1). Catalysed by purine-nucleoside/S-methyl-5'-thioadenosine phosphorylase / adenosine deaminase: AWM76_00910.
- Xanthine => Xanthosine 5'-phosphate. Xanthosine 5'-phosphate + Diphosphate <=> Xanthine + 5-Phospho-alpha-D-ribose 1-diphosphate (R02142, EC 2.4.2.22, 2.4.2.8). Catalysed by hypoxanthine phosphoribosyltransferase: AWM76_01845; xanthine phosphoribosyltransferase: AWM76_00985.
- XTP => Xanthosine 5'-phosphate. XTP + H2O <=> Xanthosine 5'-phosphate + Diphosphate (R02720, EC 3.6.1.66). Catalysed by XTP/dITP diphosphohydrolase: AWM76_06180.
- dIDP <=> dITP. ATP + dIDP <=> ADP + dITP (R03530, EC 2.7.4.6). Catalysed by nucleoside-diphosphate kinase: AWM76_03330.
- dITP => 2'-Deoxyinosine 5'-phosphate. dITP + H2O <=> 2'-Deoxyinosine 5'-phosphate + Diphosphate (R03531, EC 3.6.1.66). Catalysed by XTP/dITP diphosphohydrolase: AWM76_06180.
- IDP <=> ITP. ATP + IDP <=> ADP + ITP (R00722, EC 2.7.4.6). Catalysed by nucleoside-diphosphate kinase: AWM76_03330.
- dAMP <=> dADP. ATP + dAMP <=> ADP + dADP (R01547, EC 2.7.4.3). Catalysed by adenylate kinase: AWM76_02065.

Modules complete in this genome:
- Adenine ribonucleotide biosynthesis, IMP => ADP,ATP (M00049)
- Guanine ribonucleotide biosynthesis, IMP => GDP,GTP (M00050)
- Pyrimidine ribonucleotide biosynthesis, UMP => UDP/UTP,CDP/CTP (M00052)
- Deoxyribonucleotide biosynthesis, ADP/GDP/CDP/UDP => dATP/dGTP/dCTP/dUTP (M00053)
- Pyrimidine deoxyribonucleotide biosynthesis, UDP => dTTP (M00938)
